One subsystem of Gut microbiome atlas model msp_0823, a genome-scale metabolic model of [Ruminococcus] sp. CAG:724 (metagenomic species pangenome msp_0823): 11 reactions.
The model file names no subsystems; reactions are grouped by the subsystem or pathway that their identifiers have in BiGG, VMH, KEGG or MetaCyc, so a group may be only a fragment of its pathway.

1. 5'-deoxy-5-fluorocytidine aminohydrolase, EC 3.5.4.5
   NH3 + Doxifluridine → H2O + H+ + 5'-Deoxy-5-fluorocytidine  (cytosol)

2. 5-fluorouridine:phosphate alpha-D-ribosyltransferase, EC 2.4.2.3
   Ribose 1-phosphate + 5-FU ⇌ Phosphate + H+ + 5-Fluorouridine  (cytosol)

3. ATP:5-fluorouridine 5'-phosphotransferase, EC 2.7.1.48
   ATP + 5-Fluorouridine ⇌ ADP + 5-Fluorouridine monophosphate  (cytosol)

4. 5-fluorouridine monophosphate:diphosphate, EC 2.4.2.10
   PRPP + 5-FU → PPi + 5-Fluorouridine monophosphate  (cytosol)

5. ATP:5-fluorodeoxyuridine 5'-phosphotransferase, EC 2.7.1.21
   ATP + Floxuridine → ADP + 5-Fluorodeoxyuridine monophosphate  (cytosol)

6. 6-thioinosine 5'-monophosphate:diphosphate, EC 2.4.2.8
   PRPP + Mercaptopurine ⇌ PPi + 6-Thioinosine 5'-monophosphate  (cytosol)

7. 6-thioinosine 5'-monophosphate:NAD+ oxidoreductase, EC 1.1.1.205
   H2O + NAD + 6-Thioinosine 5'-monophosphate ⇌ NADH + H+ + 6-Thioxanthine 5'-monophosphate  (cytosol)

8. 6-methylthiopurine 5'-monophosphate ribonucleotide:diphosphate, EC 2.4.2.8
   PRPP + 6-Methylmercaptopurine → PPi + 6-Methylthioinosine-5'-monophosphate  (cytosol)

9. 6-thioguanosine monophosphate:diphosphate, EC 2.4.2.8
   PRPP + Thioguanine ⇌ PPi + 6-Thioguanosine monophosphate  (cytosol)

10. 6-thioxanthine 5'-monophosphate:L-glutamine amido-ligase, EC 6.3.5.2
   PPi + AMP + L-Glutamate + H+ + 6-Thioguanosine monophosphate → H2O + ATP + L-Glutamine + 6-Thioxanthine 5'-monophosphate  (cytosol)

11. SN38 glucuronide glucuronosohydrolase, EC 3.2.1.31
   H2O + SN-38G → Glucuronate + SN-38  (cytosol)

Subsystem: Drug metabolism - other enzymes